# Metabolic pathways - Pseudomonas maumuensis (part 9 of 9)
KEGG pathway pmam01100
Organism: Pseudomonas maumuensis (Prokaryotes > Bacteria > other Gammaproteobacteria > Pseudomonas)
The steps and any description are KEGG's general ones. This genome's genes are matched to them by orthology.

Further reactions:
Glutathione <=> 5-Oxoproline + Cys-Gly. Glutathione <=> Cys-Gly + 5-Oxoproline (R11861, EC 4.3.2.7). Catalysed by glutathione-specific gamma-glutamylcyclotransferase: KSS90_24490.
Glutathione disulfide <=> Glutathione. Hydrogen peroxide + 2 Glutathione <=> Glutathione disulfide + 2 H2O (R00274, EC 1.11.1.9). Catalysed by glutathione peroxidase: KSS90_04630, KSS90_07015, KSS90_18720.
L-Fuculose 1-phosphate <=> Glycerone phosphate. L-Fuculose 1-phosphate <=> Glycerone phosphate + (S)-Lactaldehyde (R02262, EC 4.1.2.17). Catalysed by L-fuculose-phosphate aldolase: KSS90_11775.
Nitroalkane <=> Nitrite. Ethylnitronate + Oxygen + Reduced FMN <=> Acetaldehyde + Nitrite + FMN + H2O (R00025, EC 1.13.12.16). Catalysed by nitronate monooxygenase: KSS90_02320, KSS90_16370.
Peptide <=> L-Proline. Peptide + H2O <=> L-Proline + Peptide (R00135, EC 3.4.11.5). Catalysed by proline iminopeptidase: KSS90_13230, pip (KSS90_23505).
(R)-Malate <=> Pyruvate. (R)-Malate + NAD+ <=> Pyruvate + CO2 + NADH + H+ (R00215, EC 1.1.1.83). Catalysed by tartrate dehydrogenase/decarboxylase / D-malate dehydrogenase: KSS90_10610.
4-Hydroxy-2-oxoglutarate <=> Glyoxylate. 4-Hydroxy-2-oxoglutarate <=> Pyruvate + Glyoxylate (R00470, EC 4.1.3.42). Catalysed by 2-dehydro-3-deoxyphosphogluconate aldolase / (4S)-4-hydroxy-2-oxoglutarate aldolase: KSS90_05600.
L-Asparagine <=> L-Aspartate. L-Asparagine + H2O <=> L-Aspartate + Ammonia (R00485, EC 3.5.1.1, 3.5.1.38). Catalysed by L-asparaginase: KSS90_02690, KSS90_19515; glutamin-(asparagin-)ase: KSS90_16255.
Nitrile <=> Ammonia. Nitrile + 2 H2O <=> Carboxylate + Ammonia (R00540, EC 3.5.5.1). Catalysed by nitrilase: KSS90_09480.
L-Asparagine <=> L-Aspartate. ATP + L-Aspartate + L-Glutamine + H2O <=> AMP + Diphosphate + L-Asparagine + L-Glutamate (R00578, EC 6.3.5.4). Catalysed by asparagine synthase (glutamine-hydrolysing): asnB (KSS90_08445), asnB (KSS90_19095), KSS90_19250.
ITP <=> IMP. ITP + H2O <=> IMP + Diphosphate (R00720, EC 3.6.1.66). Catalysed by XTP/dITP diphosphohydrolase: rdgB; nucleoside triphosphate diphosphatase: mazG.
ITP <=> IDP. ATP + IDP <=> ADP + ITP (R00722, EC 2.7.4.6). Catalysed by nucleoside-diphosphate kinase: ndk.
Ethanol <=> Acetaldehyde. Ethanol + NADP+ <=> Acetaldehyde + NADPH + H+ (R00746, EC 1.1.1.2). Catalysed by alcohol dehydrogenase (NADP+): KSS90_16190.
Ethanol <=> Acetaldehyde. Ethanol + NAD+ <=> Acetaldehyde + NADH + H+ (R00754, EC 1.1.1.1). Catalysed by S-(hydroxymethyl)glutathione dehydrogenase / alcohol dehydrogenase: KSS90_06150; alcohol dehydrogenase: yiaY.
Mannitol <=> D-Fructose. Mannitol + NAD+ <=> D-Fructose + NADH + H+ (R00868, EC 1.1.1.67). Catalysed by mannitol 2-dehydrogenase: KSS90_10915.
D-Ribose <=> D-Ribose 5-phosphate. ATP + D-Ribose <=> ADP + D-Ribose 5-phosphate (R01051, EC 2.7.1.15). Catalysed by ribokinase: rbsK (KSS90_16230).
ADP-ribose <=> D-Ribose 5-phosphate. ADP-ribose + H2O <=> AMP + D-Ribose 5-phosphate (R01054, EC 3.6.1.13, 3.6.1.-). Catalysed by ADP-ribose diphosphatase: KSS90_22965; ADP compounds hydrolase: nudE (KSS90_24295).
Histamine <=> L-Histidine. L-Histidine <=> Histamine + CO2 (R01167, EC 4.1.1.22). Catalysed by histidine decarboxylase: KSS90_12805.
Butanal <=> Butanoyl-CoA. Butanal + CoA + NAD+ <=> Butanoyl-CoA + NADH + H+ (R01172, EC 1.2.1.10). Catalysed by acetaldehyde dehydrogenase: KSS90_10070.
O-Acetyl-L-homoserine <=> L-Homocysteine. O-Acetyl-L-homoserine + Hydrogen sulfide <=> L-Homocysteine + Acetate (R01287, EC 2.5.1.49). Catalysed by O-acetylhomoserine (thiol)-lyase: KSS90_10970.
2-Oxosuccinamate <=> Oxaloacetate. 2-Oxosuccinamate + H2O <=> Oxaloacetate + Ammonia (R00348, EC 3.5.1.3). Catalysed by omega-amidase: KSS90_05000.
5-Methylcytosine <=> Thymine. 5-Methylcytosine + H2O <=> Thymine + Ammonia (R01411, EC 3.5.4.1). Catalysed by cytosine/creatinine deaminase: KSS90_11820.
Cob(I)alamin <=> Cobamide coenzyme. ATP + Cob(I)alamin <=> Triphosphate + Cobamide coenzyme (R01492, EC 2.5.1.17). Catalysed by cob(I)alamin adenosyltransferase: KSS90_21075; cob(I)alamin adenosyltransferase: cobO.
2-Amino-2-deoxy-D-gluconate <=> 2-Dehydro-3-deoxy-D-gluconate. 2-Amino-2-deoxy-D-gluconate <=> 2-Dehydro-3-deoxy-D-gluconate + Ammonia (R01544, EC 4.3.1.9). Catalysed by glucosaminate ammonia-lyase: trxB (KSS90_21625).
Deoxycytidine <=> dCMP. dCMP + H2O <=> Deoxycytidine + Orthophosphate (R01664, EC 3.1.3.5). Catalysed by 5'-nucleotidase: KSS90_11445; 5'/3'-nucleotidase: surE.
Pyridoxal <=> Pyridoxamine. Pyridoxamine + H2O + Oxygen <=> Pyridoxal + Ammonia + Hydrogen peroxide (R01710, EC 1.4.3.5). Catalysed by pyridoxamine 5'-phosphate oxidase: pdxH.
Pyridoxal <=> Pyridoxine. Pyridoxine + Oxygen <=> Pyridoxal + Hydrogen peroxide (R01711, EC 1.4.3.5). Catalysed by pyridoxamine 5'-phosphate oxidase: pdxH.
(R)-S-Lactoylglutathione <=> (R)-Lactate. (R)-S-Lactoylglutathione + H2O <=> Glutathione + (R)-Lactate (R01736, EC 3.1.2.6). Catalysed by hydroxyacylglutathione hydrolase: KSS90_04605, gloB (KSS90_17280).
2-Keto-D-gluconic acid <=> D-Gluconic acid. D-Gluconic acid + NADP+ <=> 2-Keto-D-gluconic acid + NADPH + H+ (R01739, EC 1.1.1.215). Catalysed by glyoxylate/hydroxypyruvate/2-ketogluconate reductase: KSS90_04705.
2-Keto-D-gluconic acid <=> D-Gluconic acid. D-Gluconic acid + FAD <=> 2-Keto-D-gluconic acid + FADH2 (R01741, EC 1.1.99.3). Catalysed by gluconate 2-dehydrogenase alpha chain: KSS90_11515; gluconate 2-dehydrogenase gamma chain: KSS90_11510.
O-Acetyl-L-homoserine <=> L-Homoserine. Acetyl-CoA + L-Homoserine <=> CoA + O-Acetyl-L-homoserine (R01776, EC 2.3.1.31). Catalysed by homoserine O-acetyltransferase/O-succinyltransferase: KSS90_23865.
Quinate <=> 3-Dehydroquinate. Quinate + NAD+ <=> 3-Dehydroquinate + NADH + H+ (R01872, EC 1.1.1.24). Catalysed by quinate/shikimate dehydrogenase (NAD+): KSS90_11145.
Quinate <=> 3-Dehydroquinate. Quinate + PQQ <=> PQQH2 + 3-Dehydroquinate (R01873, EC 1.1.5.8). Catalysed by quinate dehydrogenase (quinone): KSS90_14455.
O-Acetyl-L-homoserine <=> L-Homocysteine. O-Acetyl-L-homoserine + Thiosulfate + Thioredoxin + H+ <=> L-Homocysteine + Sulfite + Thioredoxin disulfide + Acetate (R02026). Catalysed by O-acetylhomoserine (thiol)-lyase: KSS90_10970.
N-Methylhistamine <=> Methylimidazole acetaldehyde. N-Methylhistamine + H2O + Oxygen <=> Methylimidazole acetaldehyde + Ammonia + Hydrogen peroxide (R04674, EC 1.4.3.4). Catalysed by monoamine oxidase: KSS90_12755, KSS90_15590, KSS90_15635, KSS90_23265.
Nicotinamide-beta-riboside <=> Nicotinamide D-ribonucleotide. Nicotinamide D-ribonucleotide + H2O <=> Nicotinamide-beta-riboside + Orthophosphate (R02323, EC 3.1.3.5). Catalysed by 5'-nucleotidase: KSS90_11445; 5'/3'-nucleotidase: surE.
Nicotinamide D-ribonucleotide <=> NAD+. NAD+ + H2O <=> AMP + Nicotinamide D-ribonucleotide (R00103, EC 3.6.1.22, 3.6.1.9). Catalysed by NAD+ diphosphatase: nudC; nucleoside triphosphate diphosphatase: mazG.
Nicotinamide D-ribonucleotide <=> NAD+. ATP + Nicotinamide D-ribonucleotide <=> Diphosphate + NAD+ (R00137, EC 2.7.7.18). Catalysed by nicotinate-nucleotide adenylyltransferase: nadD.
Nicotinamide D-ribonucleotide <=> Nicotinate D-ribonucleotide. Nicotinamide D-ribonucleotide + H2O <=> Nicotinate D-ribonucleotide + Ammonia (R02322, EC 3.5.1.42). Catalysed by nicotinamide-nucleotide amidase: KSS90_19710.
Deoxyuridine <=> dUMP. dUMP + H2O <=> Deoxyuridine + Orthophosphate (R02102, EC 3.1.3.5). Catalysed by 5'-nucleotidase: KSS90_11445; 5'/3'-nucleotidase: surE.
(R)-S-Lactoylglutathione <=> Methylglyoxal. (R)-S-Lactoylglutathione <=> Glutathione + Methylglyoxal (R02530, EC 4.4.1.5). Catalysed by lactoylglutathione lyase: gloA (KSS90_11890).
2-Keto-D-gluconic acid <=> 6-Phospho-2-dehydro-D-gluconate. ATP + 2-Keto-D-gluconic acid <=> ADP + 6-Phospho-2-dehydro-D-gluconate (R02658, EC 2.7.1.13). Catalysed by dehydrogluconokinase: KSS90_11495.
6-Phospho-2-dehydro-D-gluconate <=> 6-Phospho-D-gluconate. 6-Phospho-D-gluconate + NAD+ <=> 6-Phospho-2-dehydro-D-gluconate + NADH + H+ (R02032, EC 1.1.1.43). Catalysed by phosphogluconate 2-dehydrogenase: KSS90_11505.
6-Phospho-2-dehydro-D-gluconate <=> 6-Phospho-D-gluconate. 6-Phospho-D-gluconate + NADP+ <=> 6-Phospho-2-dehydro-D-gluconate + NADPH + H+ (R02034, EC 1.1.1.43). Catalysed by phosphogluconate 2-dehydrogenase: KSS90_11505.
beta-D-Fructose 6-phosphate <=> alpha-D-Glucose 6-phosphate. alpha-D-Glucose 6-phosphate <=> beta-D-Fructose 6-phosphate (R02740, EC 5.3.1.9). Catalysed by glucose-6-phosphate isomerase: pgi.
2-Deoxy-D-ribose 5-phosphate <=> Deoxyribose. 2-Deoxy-D-ribose 5-phosphate + ADP <=> Deoxyribose + ATP (R02750, EC 2.7.1.15). Catalysed by ribokinase: rbsK.
3-Oxoacyl-[acyl-carrier protein] <=> (3R)-3-Hydroxyacyl-[acyl-carrier protein]. (3R)-3-Hydroxyacyl-[acyl-carrier protein] + NADP+ <=> 3-Oxoacyl-[acyl-carrier protein] + NADPH + H+ (R02767, EC 1.1.1.100). Catalysed by 3-oxoacyl-[acyl-carrier protein] reductase: KSS90_03720, KSS90_12065, fabG, KSS90_18825.
(3R)-3-Hydroxyacyl-[acyl-carrier protein] <=> trans-2,3-Dehydroacyl-[acyl-carrier protein]. (3R)-3-Hydroxyacyl-[acyl-carrier protein] <=> trans-2,3-Dehydroacyl-[acyl-carrier protein] + H2O (R10208, EC 4.2.1.59). Catalysed by 3-hydroxyacyl-[acyl-carrier protein] dehydratase / trans-2-decenoyl-[acyl-carrier protein] isomerase: fabA; 3-hydroxyacyl-[acyl-carrier-protein] dehydratase: fabZ.
UDP-N-acetylmuramoyl-L-alanine <=> UDP-N-acetylmuramoyl-L-alanyl-D-glutamate. ATP + UDP-N-acetylmuramoyl-L-alanine + D-Glutamate <=> ADP + Orthophosphate + UDP-N-acetylmuramoyl-L-alanyl-D-glutamate (R02783, EC 6.3.2.9). Catalysed by UDP-N-acetylmuramoylalanine--D-glutamate ligase: murD (KSS90_21145).
UDP-N-acetylmuramoyl-L-alanyl-gamma-D-glutamyl-L-lysine <=> UDPMurNAc(oyl-L-Ala-D-gamma-Glu-L-Lys-D-Ala-D-Ala). ATP + UDP-N-acetylmuramoyl-L-alanyl-gamma-D-glutamyl-L-lysine + D-Alanyl-D-alanine <=> ADP + Orthophosphate + UDPMurNAc(oyl-L-Ala-D-gamma-Glu-L-Lys-D-Ala-D-Ala) (R04573, EC 6.3.2.10). Catalysed by UDP-N-acetylmuramoyl-tripeptide--D-alanyl-D-alanine ligase: KSS90_21155.
UDPMurNAc(oyl-L-Ala-D-gamma-Glu-L-Lys-D-Ala-D-Ala) <=> MurAc(oyl-L-Ala-D-gamma-Glu-L-Lys-D-Ala-D-Ala)-diphospho-undecaprenol. UDPMurNAc(oyl-L-Ala-D-gamma-Glu-L-Lys-D-Ala-D-Ala) + di-trans,poly-cis-Undecaprenyl phosphate <=> UMP + MurAc(oyl-L-Ala-D-gamma-Glu-L-Lys-D-Ala-D-Ala)-diphospho-undecaprenol (R05629, EC 2.7.8.13). Catalysed by phospho-N-acetylmuramoyl-pentapeptide-transferase: mraY.
MurAc(oyl-L-Ala-D-gamma-Glu-L-Lys-D-Ala-D-Ala)-diphospho-undecaprenol <=> Undecaprenyl-diphospho-N-acetylmuramoyl-(N-acetylglucosamine)-L-alanyl-gamma-D-glutamyl-L-lysyl-D-alanyl-D-alanine. MurAc(oyl-L-Ala-D-gamma-Glu-L-Lys-D-Ala-D-Ala)-diphospho-undecaprenol + UDP-N-acetyl-alpha-D-glucosamine <=> Undecaprenyl-diphospho-N-acetylmuramoyl-(N-acetylglucosamine)-L-alanyl-gamma-D-glutamyl-L-lysyl-D-alanyl-D-alanine + UDP (R05662, EC 2.4.1.227). Catalysed by UDP-N-acetylglucosamine--N-acetylmuramyl-(pentapeptide) pyrophosphoryl-undecaprenol N-acetylglucosamine transferase: murG.
XTP <=> Xanthosine 5'-phosphate. XTP + H2O <=> Xanthosine 5'-phosphate + Diphosphate (R02720, EC 3.6.1.66). Catalysed by XTP/dITP diphosphohydrolase: rdgB.
5-Hydroxyindoleacetaldehyde <=> Serotonin. Serotonin + H2O + Oxygen <=> 5-Hydroxyindoleacetaldehyde + Ammonia + Hydrogen peroxide (R02908, EC 1.4.3.4). Catalysed by monoamine oxidase: KSS90_12755, KSS90_15590, KSS90_15635, KSS90_23265.
Pantetheine <=> Pantetheine 4'-phosphate. ATP + Pantetheine <=> ADP + Pantetheine 4'-phosphate (R02971, EC 2.7.1.33). Catalysed by type III pantothenate kinase: KSS90_02385.
UDP-N-acetylmuramoyl-L-alanine <=> UDP-N-acetylmuramate. ATP + UDP-N-acetylmuramate + L-Alanine <=> ADP + Orthophosphate + UDP-N-acetylmuramoyl-L-alanine (R03193, EC 6.3.2.8). Catalysed by UDP-N-acetylmuramate--alanine ligase: murC (KSS90_21130).
2-Carboxy-2,5-dihydro-5-oxofuran-2-acetate <=> 3-Carboxy-cis,cis-muconate (R03307, EC 5.5.1.2). Catalysed by 3-carboxy-cis,cis-muconate cycloisomerase: KSS90_20735.
3-Carboxy-cis,cis-muconate <=> 3,4-Dihydroxybenzoate. 3,4-Dihydroxybenzoate + Oxygen <=> 3-Carboxy-cis,cis-muconate (R01631, EC 1.13.11.3). Catalysed by protocatechuate 3,4-dioxygenase, alpha subunit: pcaG (KSS90_03605); protocatechuate 3,4-dioxygenase, beta subunit: pcaH (KSS90_03600).
2-Carboxy-2,5-dihydro-5-oxofuran-2-acetate <=> 2-Oxo-2,3-dihydrofuran-5-acetate. 2-Carboxy-2,5-dihydro-5-oxofuran-2-acetate <=> 2-Oxo-2,3-dihydrofuran-5-acetate + CO2 (R03470, EC 4.1.1.44). Catalysed by 4-carboxymuconolactone decarboxylase: KSS90_05165, pcaC (KSS90_15100), pcaC (KSS90_20725).
3'-AMP <=> Adenosine. 3'-AMP + H2O <=> Adenosine + Orthophosphate (R01562, EC 3.1.3.6). Catalysed by 5'/3'-nucleotidase: surE.
3'-UMP <=> Uridine. 3'-UMP + H2O <=> Uridine + Orthophosphate (R01877, EC 3.1.3.6). Catalysed by 5'/3'-nucleotidase: surE.
Cyanate <=> Carbamate. Cyanate + H+ + HCO3- <=> CO2 + Carbamate (R03546, EC 4.2.1.104). Catalysed by cyanate lyase: cynS (KSS90_17400).
Carbamate <=> Carbamoyl phosphate. ATP + Carbamate <=> ADP + Carbamoyl phosphate (R01395, EC 2.7.2.2, 6.3.5.5). Catalysed by carbamate kinase: arcC; carbamoyl-phosphate synthase large subunit: carB; carbamoyl-phosphate synthase small subunit: carA.
Hydrogen selenide <=> Selenophosphoric acid. ATP + Hydrogen selenide + H2O <=> AMP + Selenophosphoric acid + Orthophosphate (R03595, EC 2.7.9.3). Catalysed by selenide, water dikinase: selD (KSS90_21390).
Selenophosphoric acid <=> L-Selenocysteinyl-tRNA(Sec). L-Seryl-tRNA(Sec) + Selenophosphoric acid <=> L-Selenocysteinyl-tRNA(Sec) + Orthophosphate (R08219, EC 2.9.1.1). Catalysed by L-seryl-tRNA(Ser) seleniumtransferase: selA (KSS90_02675).
Glutaminyl-tRNA <=> L-Glutamine. ATP + L-Glutamine + tRNA(Gln) <=> AMP + Diphosphate + Glutaminyl-tRNA (R03652, EC 6.1.1.18). Catalysed by glutaminyl-tRNA synthetase: KSS90_14125.
Aminoacetone <=> Methylglyoxal. Aminoacetone + H2O + Oxygen <=> Methylglyoxal + Ammonia + Hydrogen peroxide (R02529, EC 1.4.3.4). Catalysed by monoamine oxidase: KSS90_12755, KSS90_15590, KSS90_15635, KSS90_23265.
Phylloquinone <=> Phylloquinol. Phylloquinone + NADH + H+ <=> Phylloquinol + NAD+ (R03816, EC 1.6.5.2). Catalysed by NAD(P)H dehydrogenase (quinone): KSS90_16205; NAD(P)H dehydrogenase (quinone): wrbA.
Glutaminyl-tRNA <=> L-Glutamyl-tRNA(Gln). Glutaminyl-tRNA + L-Glutamate + Orthophosphate + ADP <=> L-Glutamyl-tRNA(Gln) + L-Glutamine + ATP + H2O (R03905, EC 6.3.5.7). Catalysed by aspartyl-tRNA(Asn)/glutamyl-tRNA(Gln) amidotransferase subunit A: gatA (KSS90_05185); aspartyl-tRNA(Asn)/glutamyl-tRNA(Gln) amidotransferase subunit B: gatB (KSS90_05180); aspartyl-tRNA(Asn)/glutamyl-tRNA(Gln) amidotransferase subunit C: gatC (KSS90_05190).
3'-CMP <=> Cytidine. 3'-CMP + H2O <=> Cytidine + Orthophosphate (R02370, EC 3.1.3.6). Catalysed by 5'/3'-nucleotidase: surE.
2-Hydroxyglutarate <=> 2-Hydroxyglutaryl-CoA. Acetyl-CoA + 2-Hydroxyglutarate <=> Acetate + 2-Hydroxyglutaryl-CoA (R04000, EC 2.8.3.12). Catalysed by glutaconate CoA-transferase, subunit A: KSS90_20755; glutaconate CoA-transferase, subunit B: KSS90_20750.
3-Hydroxyisovaleryl-CoA <=> 3-Methylcrotonyl-CoA. 3-Hydroxyisovaleryl-CoA <=> 3-Methylcrotonyl-CoA + H2O (R04137, EC 4.2.1.17). Catalysed by enoyl-CoA hydratase: KSS90_12690, KSS90_17190; 3-hydroxyacyl-CoA dehydrogenase / enoyl-CoA hydratase / 3-hydroxybutyryl-CoA epimerase / enoyl-CoA isomerase: fadB.
2-Aminoethylphosphonate <=> Phosphonoacetaldehyde. 2-Aminoethylphosphonate + Pyruvate <=> Phosphonoacetaldehyde + L-Alanine (R04152, EC 2.6.1.37). Catalysed by 2-aminoethylphosphonate-pyruvate transaminase: KSS90_17240.
(2S,3S)-3-Hydroxy-2-methylbutanoyl-CoA <=> 2-Methylacetoacetyl-CoA. (2S,3S)-3-Hydroxy-2-methylbutanoyl-CoA + NAD+ <=> 2-Methylacetoacetyl-CoA + NADH + H+ (R04203, EC 1.1.1.35). Catalysed by 3-hydroxyacyl-CoA dehydrogenase / enoyl-CoA hydratase / 3-hydroxybutyryl-CoA epimerase / enoyl-CoA isomerase: fadB.
(2S,3S)-3-Hydroxy-2-methylbutanoyl-CoA <=> 2-Methylbut-2-enoyl-CoA. (2S,3S)-3-Hydroxy-2-methylbutanoyl-CoA <=> 2-Methylbut-2-enoyl-CoA + H2O (R04204, EC 4.2.1.17). Catalysed by enoyl-CoA hydratase: KSS90_12690, KSS90_17190; 3-hydroxyacyl-CoA dehydrogenase / enoyl-CoA hydratase / 3-hydroxybutyryl-CoA epimerase / enoyl-CoA isomerase: fadB.
2-Methylbut-2-enoyl-CoA <=> (S)-2-Methylbutanoyl-CoA. (S)-2-Methylbutanoyl-CoA + Acceptor <=> 2-Methylbut-2-enoyl-CoA + Reduced acceptor (R03172, EC 1.3.8.1, 1.3.8.7). Catalysed by butyryl-CoA dehydrogenase: KSS90_17195; acyl-CoA dehydrogenase: KSS90_14255, KSS90_16280.
5-Hydroxykynurenamine <=> 4,6-Dihydroxyquinoline. 5-Hydroxykynurenamine + H2O + Oxygen <=> 4,6-Dihydroxyquinoline + Ammonia + Hydrogen peroxide + H2O (R04908, EC 1.4.3.4). Catalysed by monoamine oxidase: KSS90_12755, KSS90_15590, KSS90_15635, KSS90_23265.
5-Hydroxykynurenamine <=> 5-Hydroxykynurenine. 5-Hydroxykynurenamine + CO2 <=> 5-Hydroxykynurenine (R04909, EC 4.1.1.28). Catalysed by aromatic-L-amino-acid/L-tryptophan decarboxylase: KSS90_11070.
Se-Methyl-L-selenocysteine <=> Methaneselenol. Se-Methyl-L-selenocysteine + H2O <=> Pyruvate + Ammonia + Methaneselenol (R09366, EC 4.4.1.1). Catalysed by cystathionine gamma-lyase: KSS90_06685.
Selenohomocysteine <=> L-Selenomethionine. Selenohomocysteine + 5-Methyltetrahydropteroyltri-L-glutamate <=> L-Selenomethionine + Tetrahydropteroyltri-L-glutamate (R09365, EC 2.1.1.13, 2.1.1.14). Catalysed by 5-methyltetrahydrofolate--homocysteine methyltransferase: metH; 5-methyltetrahydropteroyltriglutamate--homocysteine methyltransferase: KSS90_08930, metE.
L-Selenomethionine <=> Methaneselenol. L-Selenomethionine + H2O <=> Methaneselenol + Ammonia + 2-Oxobutanoate (R04770, EC 4.4.1.1, 4.4.1.11). Catalysed by cystathionine gamma-lyase: KSS90_06685; methionine-gamma-lyase: KSS90_21290.
L-Selenomethionine <=> Selenomethionyl-tRNA(Met). ATP + L-Selenomethionine + tRNA(Met) <=> AMP + Diphosphate + Selenomethionyl-tRNA(Met) (R04773, EC 6.1.1.10). Catalysed by methionyl-tRNA synthetase: metG (KSS90_20060).
Guanosine 3'-phosphate <=> Guanosine. Guanosine 3'-phosphate + H2O <=> Guanosine + Orthophosphate (R02148, EC 3.1.3.6). Catalysed by 5'/3'-nucleotidase: surE.
trans-3-Chloroallyl aldehyde <=> trans-3-Chloro-2-propene-1-ol. trans-3-Chloro-2-propene-1-ol + NAD+ <=> trans-3-Chloroallyl aldehyde + NADH + H+ (R05233, EC 1.1.1.1). Catalysed by S-(hydroxymethyl)glutathione dehydrogenase / alcohol dehydrogenase: KSS90_06150; alcohol dehydrogenase: yiaY.
cis-3-Chloroallyl aldehyde <=> cis-3-Chloro-2-propene-1-ol. cis-3-Chloro-2-propene-1-ol + NAD+ <=> cis-3-Chloroallyl aldehyde + NADH + H+ (R05234, EC 1.1.1.1). Catalysed by S-(hydroxymethyl)glutathione dehydrogenase / alcohol dehydrogenase: KSS90_06150; alcohol dehydrogenase: yiaY.
D-Galactarate <=> 5-Dehydro-4-deoxy-D-glucarate. D-Galactarate <=> 5-Dehydro-4-deoxy-D-glucarate + H2O (R05608, EC 4.2.1.42). Catalysed by galactarate dehydratase: garD (KSS90_11555).
Cobalt-precorrin 3 <=> Cobalt-precorrin 4. Cobalt-precorrin 3 + S-Adenosyl-L-methionine <=> Cobalt-precorrin 4 + S-Adenosyl-L-homocysteine (R05809, EC 2.1.1.131). Catalysed by cobalt-precorrin 5A hydrolase / cobalt-factor III methyltransferase / precorrin-3B C17-methyltransferase: cobJ.
L-Allothreonine <=> Glycine. L-Allothreonine <=> Glycine + Acetaldehyde (R06171, EC 4.1.2.48). Catalysed by threonine aldolase: KSS90_01745.
(R,R)-Tartaric acid <=> 2-Hydroxy-3-oxosuccinate. (R,R)-Tartaric acid + NAD+ <=> 2-Hydroxy-3-oxosuccinate + NADH + H+ (R06180, EC 1.1.1.93). Catalysed by tartrate dehydrogenase/decarboxylase / D-malate dehydrogenase: KSS90_10610.
Ethanol <=> Acetaldehyde. Ethanol + Ubiquinone <=> Acetaldehyde + Ubiquinol (R09479, EC 1.1.5.5). Catalysed by alcohol dehydrogenase (quinone), cytochrome c subunit: KSS90_11520.
Linamarin <=> Acetone cyanohydrin. Linamarin + H2O <=> Acetone cyanohydrin + beta-D-Glucose (R10040, EC 3.2.1.21). Catalysed by beta-glucosidase: bglX.
(2-Amino-1-hydroxyethyl)phosphonate <=> Glycine. (2-Amino-1-hydroxyethyl)phosphonate + Oxygen <=> Glycine + Orthophosphate (R10722, EC 1.13.11.78). Catalysed by 2-amino-1-hydroxyethylphosphonate dioxygenase (glycine-forming): KSS90_01415.
(S)-2-Aminobutanoate <=> 2-Oxobutanoate. (S)-2-Aminobutanoate + 2-Oxoglutarate <=> 2-Oxobutanoate + L-Glutamate (R10991, EC 2.6.1.42). Catalysed by branched-chain amino acid aminotransferase: KSS90_14105.
(S)-2-Aminobutanoate <=> gamma-L-Glutamyl-L-2-aminobutyrate. ATP + L-Glutamate + (S)-2-Aminobutanoate <=> ADP + Orthophosphate + gamma-L-Glutamyl-L-2-aminobutyrate (R10993, EC 6.3.2.2). Catalysed by glutamate---cysteine ligase: gshA.
gamma-L-Glutamyl-L-2-aminobutyrate <=> Ophthalmate. ATP + gamma-L-Glutamyl-L-2-aminobutyrate + Glycine <=> ADP + Orthophosphate + Ophthalmate (R10994, EC 6.3.2.3). Catalysed by glutathione synthase: gshB.
H. pylori KDO2-lipid IVA <=> Stearoyl-KDO2-lipid IVA. Octadecanoyl-[acyl-carrier protein] + H. pylori KDO2-lipid IVA <=> Stearoyl-KDO2-lipid IVA + Acyl-carrier protein (R12193, EC 2.3.1.-). Catalysed by Kdo2-lipid IVA lauroyltransferase/acyltransferase: KSS90_00085, KSS90_07170.
Acyl-[acyl-carrier protein] <=> Acyl phosphate. Acyl-[acyl-carrier protein] + Orthophosphate <=> Acyl phosphate + Acyl-carrier protein (R12240, EC 2.3.1.274). Catalysed by phosphate acyltransferase: plsX (KSS90_18535).
Daidzin <=> Daidzein. Daidzin + H2O <=> Daidzein + beta-D-Glucose (R13051, EC 3.2.1.21). Catalysed by beta-glucosidase: bglX.
Acyl-[acyl-carrier protein] + Malonyl-[acyl-carrier protein] <=> 3-Oxoacyl-[acyl-carrier protein] + CO2 + Acyl-carrier protein (R02768, EC 2.3.1.179, 2.3.1.41). Catalysed by 3-oxoacyl-[acyl-carrier-protein] synthase I: fabB; 3-oxoacyl-[acyl-carrier-protein] synthase II: fabF.

Other genes on the map:
ccoN (KSS90_08580): cytochrome-c oxidase, cbb3-type subunit I [K00404; EC 7.1.1.9]
ccoN (KSS90_08600): cytochrome-c oxidase, cbb3-type subunit I [K00404; EC 7.1.1.9]
ccoO (KSS90_08575): cytochrome-c oxidase, cbb3-type subunit II [K00405]
ccoO (KSS90_08595): cytochrome-c oxidase, cbb3-type subunit II [K00405]
ccoP (KSS90_08565): cytochrome-c oxidase, cbb3-type subunit III [K00406]
ccoP (KSS90_08585): cytochrome-c oxidase, cbb3-type subunit III [K00406]
KSS90_08570: CcoQ/FixQ family Cbb3-type cytochrome c oxidase assembly chaperone [K00407]
KSS90_08590: cbb3-type cytochrome c oxidase subunit 3 [K00407]
petA (KSS90_21240): ubiquinol-cytochrome c reductase iron-sulfur subunit [K00411; EC 7.1.1.8]
KSS90_21235: cytochrome bc complex cytochrome b subunit [K00412]
KSS90_21230: cytochrome c1 [K00413]
atpB (KSS90_25470): F0F1 ATP synthase subunit A [K02108]
KSS90_25460: F0F1 ATP synthase subunit B [K02109]
atpE (KSS90_25465): F0F1 ATP synthase subunit C [K02110]
atpA (KSS90_25450): F0F1 ATP synthase subunit alpha [K02111; EC 7.1.2.2, 7.2.2.1]
atpD (KSS90_25440): F0F1 ATP synthase subunit beta [K02112; EC 7.1.2.2, 7.2.2.1]
KSS90_25455: F0F1 ATP synthase subunit delta [K02113]
KSS90_25435: F0F1 ATP synthase subunit epsilon [K02114]
atpG (KSS90_25445): F0F1 ATP synthase subunit gamma [K02115]
KSS90_00280: cytochrome c oxidase assembly protein [K02258]
ctaD (KSS90_00275): cytochrome c oxidase subunit I [K02274; EC 7.1.1.9]
coxB (KSS90_00270): cytochrome c oxidase subunit II [K02275; EC 7.1.1.9]
KSS90_00285: cytochrome c oxidase subunit 3 [K02276; EC 7.1.1.9]
KSS90_21465: cytochrome o ubiquinol oxidase subunit III [K02299]
cyoD (KSS90_21460): cytochrome o ubiquinol oxidase subunit IV [K02300]
waaC (KSS90_01865): lipopolysaccharide heptosyltransferase I [K02841; EC 2.4.99.23]
waaF (KSS90_01860): lipopolysaccharide heptosyltransferase II [K02843; EC 2.4.99.24]
KSS90_01870: glycosyltransferase family 4 protein [K02844; EC 2.4.1.-]
rfaP (KSS90_01875): lipopolysaccharide core heptose(I) kinase RfaP [K02848; EC 2.7.1.235]
KSS90_21165: penicillin-binding protein 2 [K03587; EC 3.4.16.4]
mtgA (KSS90_23925): monofunctional biosynthetic peptidoglycan transglycosylase [K03814; EC 2.4.99.28]
KSS90_15050: NAD(P)/FAD-dependent oxidoreductase [K03885; EC 1.6.5.9]
KSS90_15780: NAD(P)/FAD-dependent oxidoreductase [K03885; EC 1.6.5.9]
KSS90_21940: NAD(P)/FAD-dependent oxidoreductase [K03885; EC 1.6.5.9]
mrcB (KSS90_22135): penicillin-binding protein 1B [K05365; EC 2.4.99.28, 3.4.16.4]
KSS90_23800: penicillin-binding protein 1A [K05366; EC 2.4.99.28, 3.4.16.4]
pbpC (KSS90_03925): peptidoglycan glycosyltransferase PbpC [K05367; EC 2.4.99.28]
mrdA (KSS90_03075): penicillin-binding protein 2 [K05515; EC 3.4.16.4]
mrdA (KSS90_11475): penicillin-binding protein 2 [K05515; EC 3.4.16.4]
KSS90_03095: D-alanyl-D-alanine carboxypeptidase [K07258; EC 3.4.16.4]
dacB (KSS90_17865): D-alanyl-D-alanine carboxypeptidase/D-alanyl-D-alanine-endopeptidase [K07259; EC 3.4.16.4, 3.4.21.-]
KSS90_05550: AGE family epimerase/isomerase [K18479; EC 5.3.1.31]
KSS90_24035: haloacid dehalogenase-like hydrolase [K21830; EC 3.1.3.75]

Modules complete in this genome:
Lysine biosynthesis, DAP aminotransferase pathway, aspartate => lysine (M00527)
Valine/isoleucine biosynthesis, pyruvate => valine / 2-oxobutanoate => isoleucine (M00019)
Serine biosynthesis, glycerate-3P => serine (M00020)
Cysteine biosynthesis, serine => cysteine (M00021)
Shikimate pathway, phosphoenolpyruvate + erythrose-4P => chorismate (M00022)
Tryptophan biosynthesis, chorismate => tryptophan (M00023)
Phenylalanine biosynthesis, chorismate => phenylpyruvate => phenylalanine (M00024)
Riboflavin biosynthesis, plants and bacteria, GTP => riboflavin/FMN/FAD (M00125)
Histidine biosynthesis, PRPP => histidine (M00026)
Ornithine biosynthesis, glutamate => ornithine (M00028)
Pyrimidine degradation, uracil => beta-alanine, thymine => 3-aminoisobutanoate (M00046)
De novo purine biosynthesis, PRPP + glutamine => IMP (M00048)
Adenine ribonucleotide biosynthesis, IMP => ADP,ATP (M00049)
Guanine ribonucleotide biosynthesis, IMP => GDP,GTP (M00050)
Pyrimidine ribonucleotide biosynthesis, UMP => UDP/UTP,CDP/CTP (M00052)
Cytochrome c oxidase, cbb3-type (M00156)
Polyamine biosynthesis, arginine => ornithine => putrescine (M00134)
Deoxyribonucleotide biosynthesis, ADP/GDP/CDP/UDP => dATP/dGTP/dCTP/dUTP (M00053)
Leucine degradation, leucine => acetoacetate + acetyl-CoA (M00036)
Tyrosine biosynthesis, chorismate => arogenate => tyrosine (M00040)
beta-Oxidation, acyl-CoA synthesis (M00086)
CMP-KDO biosynthesis, ribulose-5P => CMP-KDO (M00063)
Tyrosine degradation, tyrosine => homogentisate (M00044)
Histidine degradation, histidine => N-formiminoglutamate => glutamate (M00045)
NADH:quinone oxidoreductase, prokaryotes (M00144)
Succinate dehydrogenase, prokaryotes (M00149)
Citrate cycle, first carbon oxidation, oxaloacetate => 2-oxoglutarate (M00010)
Citrate cycle, second carbon oxidation, 2-oxoglutarate => oxaloacetate (M00011)
Glycolysis, core module involving three-carbon compounds (M00002)
Gluconeogenesis, oxaloacetate => fructose-6P (M00003)
Pentose phosphate pathway (Pentose phosphate cycle) (M00004)
PRPP biosynthesis, ribose-5P => PRPP (M00005)
Pentose phosphate pathway, oxidative phase, glucose-6P => ribulose-5P (M00006)
NAD biosynthesis, aspartate => quinolinate => NAD (M00115)
Ubiquinone biosynthesis, prokaryotes, chorismate (+ polyprenyl-PP) => ubiquinol (M00117)
Glutathione biosynthesis, glutamate => glutathione (M00118)
Pentose phosphate pathway, non-oxidative phase, fructose-6P => ribose-5P (M00007)
Entner-Doudoroff pathway, glucose-6P => glyceraldehyde-3P + pyruvate (M00008)
Citrate cycle (TCA cycle, Krebs cycle) (M00009)
Proline biosynthesis, glutamate => proline (M00015)
Lysine biosynthesis, succinyl-DAP pathway, aspartate => lysine (M00016)
Threonine biosynthesis, aspartate => homoserine => threonine (M00018)
Coenzyme A biosynthesis, pantothenate => CoA (M00120)
Heme biosynthesis, plants and bacteria, glutamate => heme (M00121)
Cobalamin biosynthesis, cobyrinate a,c-diamide => cobalamin (M00122)
Biotin biosynthesis, pimeloyl-ACP/CoA => biotin (M00123)
Pyridoxal phosphate biosynthesis, erythrose-4P => pyridoxal-P (M00124)
Assimilatory sulfate reduction, sulfate => H2S (M00176)
Homoprotocatechuate degradation, homoprotocatechuate => 2-oxohept-3-enedioate (M00533)
Cytochrome bc1 complex respiratory unit (M00151)
Cytochrome c oxidase, prokaryotes (M00155)
UDP-Glc biosynthesis, Glc => UDP-Glc (M00549)
Betaine biosynthesis, choline => betaine (M00555)
Glycine cleavage system (M00621)
Cytochrome o ubiquinol oxidase (M00417)
Isoleucine biosynthesis, threonine => 2-oxobutanoate => isoleucine (M00570)
F-type ATPase, prokaryotes and chloroplasts (M00157)
Leucine biosynthesis, 2-oxoisovalerate => 2-oxoisocaproate (M00432)
Fatty acid biosynthesis, initiation (M00082)
Fatty acid biosynthesis, elongation (M00083)
Pyruvate oxidation, pyruvate => acetyl-CoA (M00307)
beta-Oxidation (M00087)
Phosphatidylethanolamine (PE) biosynthesis, PA => PS => PE (M00093)
Arginine biosynthesis, ornithine => arginine (M00844)
Siroheme biosynthesis, glutamyl-tRNA => siroheme (M00846)
dTDP-L-Rha biosynthesis, Glc-1P => dTDP-L-Rha (M00793)
Arginine succinyltransferase pathway, arginine => glutamate (M00879)
Lipoic acid biosynthesis, plants and bacteria, octanoyl-ACP => dihydrolipoyl-E2/H (M00881)
Molybdenum cofactor biosynthesis, GTP => molybdenum cofactor (M00880)
Pyrimidine deoxyribonucleotide biosynthesis, UDP => dTTP (M00938)
Betaine degradation, bacteria, betaine => pyruvate (M00975)
Hydroxyproline degradation, trans-4-hydroxy-L-proline => 2-oxoglutarate (M00948)
Proline degradation, proline => glutamate (M00970)
Lysine degradation, bacteria, L-lysine => glutarate => succinate/acetyl-CoA (M00957)
Guanine ribonucleotide degradation, GMP => Urate (M00959)
UDP-GlcNAc biosynthesis, prokaryotes, Fru-6P => UDP-GlcNAc (M00909)
Adenine ribonucleotide degradation, AMP => Urate (M00958)
UDP-MurNAc biosynthesis, Fru-6P => UDP-MurNAc (M00995)
UDP-D-FucNAc biosynthesis, UDP-GlcNAc => UDP-D-FucNAc (M01032)
UDP-GalNAcA biosynthesis, UDP-GlcNAc => UDP-GalNAcA (M01036)
PreQ1 biosynthesis, GTP => 7-Aminomethyl-7-deazaguanine (M00988)
UDP-GlcA/GalA biosynthesis, UDP-Glc => UDP-GlcA => UDP-GalA (M00999)
UDP-QuiNAc biosynthesis, UDP-GlcNAc => UDP-QuiNAc (M01009)
UDP-MurNAc biosynthesis, anhMurNAc => UDP-MurNAc (M00996)
Methylcitrate cycle (M00982)
GDP-Man biosynthesis, Fru-6P => GDP-Man (M01000)

Related pathways:
Glycolysis / Gluconeogenesis; Citrate cycle (TCA cycle); Pentose phosphate pathway; Pentose and glucuronate interconversions; Fructose and mannose metabolism; Galactose metabolism; Ascorbate and aldarate metabolism; Fatty acid biosynthesis; Fatty acid degradation; Ubiquinone and other terpenoid-quinone biosynthesis; Oxidative phosphorylation; Arginine biosynthesis; Purine metabolism; Pyrimidine metabolism; Alanine, aspartate and glutamate metabolism; Glycine, serine and threonine metabolism; Monobactam biosynthesis; Cysteine and methionine metabolism; Valine, leucine and isoleucine degradation; Valine, leucine and isoleucine biosynthesis; Lysine biosynthesis; Lysine degradation; Penicillin and cephalosporin biosynthesis; Arginine and proline metabolism; Carbapenem biosynthesis; Histidine metabolism; Tyrosine metabolism; Phenylalanine metabolism; Benzoate degradation; Tryptophan metabolism; Phenylalanine, tyrosine and tryptophan biosynthesis; Novobiocin biosynthesis; beta-Alanine metabolism; Taurine and hypotaurine metabolism; Phosphonate and phosphinate metabolism; Selenocompound metabolism; Cyanoamino acid metabolism; D-Amino acid metabolism; Glutathione metabolism; Starch and sucrose metabolism; Amino sugar and nucleotide sugar metabolism; Streptomycin biosynthesis; Polyketide sugar unit biosynthesis; Acarbose and validamycin biosynthesis; Lipopolysaccharide biosynthesis; O-Antigen nucleotide sugar biosynthesis; Exopolysaccharide biosynthesis; Peptidoglycan biosynthesis; Teichoic acid biosynthesis; Glycerolipid metabolism; Inositol phosphate metabolism; Glycerophospholipid metabolism; alpha-Linolenic acid metabolism; Pyruvate metabolism; Dioxin degradation; Xylene degradation; Chloroalkane and chloroalkene degradation; Naphthalene degradation; Aminobenzoate degradation; Glyoxylate and dicarboxylate metabolism; Nitrotoluene degradation; Propanoate metabolism; Styrene degradation; Butanoate metabolism; C5-Branched dibasic acid metabolism; One carbon pool by folate; Methane metabolism; Carbon fixation by Calvin cycle; Other carbon fixation pathways; Thiamine metabolism; Riboflavin metabolism; Vitamin B6 metabolism; Nicotinate and nicotinamide metabolism; Pantothenate and CoA biosynthesis; Biotin metabolism; Lipoic acid metabolism; Folate biosynthesis; Atrazine degradation; Porphyrin metabolism; Terpenoid backbone biosynthesis; Limonene degradation; Carotenoid biosynthesis; Pinene, camphor and geraniol degradation; Nitrogen metabolism; Sulfur metabolism; Caprolactam degradation; Degradation of flavonoids; Biosynthesis of various antibiotics; Biosynthesis of various plant secondary metabolites; Biosynthesis of unsaturated fatty acids; Biosynthesis of siderophore group nonribosomal peptides
